Toluene degradation in Methylobacterium nodulans (strain ORS2060 / LMG 21967)
Subsystem of Path2Models BMID000000141570, a genome-scale metabolic model of Methylobacterium nodulans (strain ORS2060 / LMG 21967). It holds 11 reactions and 30 genes.
The model assigns no subsystems; reactions are grouped by the KEGG pathway of their KEGG reaction, so a group may be only a fragment of its pathway. Arrows are two-way because the pipeline did not curate directions.

reaction | equation | compartment | EC | gene rule | PMID
MNXR59822_i: 4-Methylmuconolactone lyase (decyclizing) | H(+) + 3-methyl-cis,cis-muconate <-> 4-carboxylatomethyl-4-methylbut-2-en-1,4-olide(1-) | intracellular | 5.5.1.1, 5.5.1.7 | Mnod_2373 | -
MNXR59821_i: 4-Methylcatechol:oxygen 1,2-oxidoreductase(decyclizing) | 2 H(+) + 3-methyl-cis,cis-muconate <-> dioxygen + 4-methylcatechol | intracellular | 1.13.11.1 | Mnod_2372 or Mnod_8639 | -
MNXR7592_i: toluene,NADH:oxygen oxidoreductase (1,2-hydroxylating) | H(+) + NADH(2-) + dioxygen + toluene <-> toluene-cis-1,2-dihydrodiol + NAD(+) | intracellular | 1.14.12.11 | Mnod_0328 | -
MNXR15359_i: 3-Cresol,NADPH:oxogen oxidoreductase (2-hydroxylating) | H(+) + 3-phenylphenol + dioxygen + NADPH <-> 3-methylcatechol + H2O + NADP(+) | intracellular | 1.14.13.7 | Mnod_0822 or Mnod_3235 or Mnod_8211 | -
MNXR15357_i: Toluene,NADPH:oxogen oxidoreductase (3-hydroxylating) | H2O + 3-phenylphenol + NADP(+) <-> H(+) + dioxygen + NADPH + toluene | intracellular | 1.14.13.- | Mnod_4433 | -
MNXR58015_i: dienelactone hydrolase | H2O + 3-Chloro-2-methyldienelactone <-> H(+) + 3-chloro-2-methyl-maleylacetate | intracellular | 3.1.1.45 | Mnod_1951 | -
MNXR10797_i: dienelactone hydrolase | H2O + 2-chloro-5-methyl-dienelactone <-> H(+) + 2-chloro-5-methyl-maleylacetate | intracellular | 3.1.1.-, 3.1.1.45 | Mnod_1951 | -
MNXR61069_i: muconate cycloisomerase | H(+) + 3-methyl-cis,cis-muconate <-> 4-carboxylatomethyl-3-methylbut-2-en-1,4-olide(1-) | intracellular | 5.5.1.1 | Mnod_2373 | -
MNXR18705_i: 3-methyl-5-oxo-2,5-dihydrofuran-2-acetate delta3-delat2-isomerase | 4-carboxylatomethyl-3-methylbut-2-en-1,4-olide(1-) <-> 4-methyl-3-oxoadipate-enol-lactone | intracellular | 5.3.3.-, 5.3.3.4, 5.5.1.- | MetaCyc_GCZK_2399_MONOMER | -
MNXR18706_i: R09226 | H2O + 4-methyl-3-oxoadipate-enol-lactone <-> H(+) + 4-methyl-3-oxoadipate | intracellular | 3.1.1.-, 3.1.1.24 | MetaCyc_GCZK_2100_MONOMER | -
MNXR16220_i: R05599 | H2O + (E)-2-benzylidenesuccinyl-CoA(5-) <-> 2-carboxymethyl-3-hydroxyphenylpropionyl-CoA | intracellular | 4.2.1.- | MetaCyc_GCZK_8549_MONOMER or MetaCyc_GCZK_8754_MONOMER or MetaCyc_GCZK_147_MONOMER or MetaCyc_GCZK_154_MONOMER or MetaCyc_GCZK_659_MONOMER or MetaCyc_GCZK_815_MONOMER or MetaCyc_GCZK_1171_MONOMER or MetaCyc_GCZK_1215_MONOMER or MetaCyc_GCZK_2796_MONOMER or MetaCyc_GCZK_2866_MONOMER or MetaCyc_GCZK_3308_MONOMER or MetaCyc_GCZK_3327_MONOMER or MetaCyc_GCZK_3387_MONOMER or MetaCyc_GCZK_3391_MONOMER or MetaCyc_GCZK_3508_MONOMER or MetaCyc_GCZK_4018_MONOMER or MetaCyc_GCZK_5582_MONOMER or MetaCyc_GCZK_6528_MONOMER or MetaCyc_GCZK_7656_MONOMER | -